Pentose and glucuronate interconversions in Saccharomyces cerevisiae S288C
Subsystem of The Consensus Genome-Scale Metabolic Model of Yeast (hongzhonglu/digital_cell_course), a genome-scale metabolic model of Saccharomyces cerevisiae S288C. It holds 4 reactions and 1 gene.

- L-arabinitol + NAD -> H+ + NADH + L-xylulose in the cytoplasm. L-arabinitol:NAD+ 4-oxidoreductase (L-xylulose-forming) (EC 1.1.1.12), no gene assigned. KEGG R01903; MetaNetX MNXR137988. added after the Biolog update (PR #149); rhea:16381;D-arabinose_C Source | MetaNetX ID curated (PR #220)
- H+ + NADPH + L-xylulose <-> NADP(+) + xylitol in the cytoplasm. Xylitol:NADP+ 4-oxidoreductase (L-xylulose-forming) (EC 1.1.1.10), no gene assigned. KEGG R01904; MetaNetX MNXR105265. added after the Biolog update (PR #149); rhea:17025;D-arabinose_C Source
- NAD + D-arabinitol -> D-xylulose + H+ + NADH in the cytoplasm. D-arabinitol:NAT 4-oxidoreductase (EC 1.1.1.11), no gene assigned. KEGG R05604; MetaNetX MNXR95188. added after the Biolog update (PR #149); rhea:17921;D-arabinose_C Source
- ATP + D-xylulose -> ADP + D-xylulose 5-phosphate + H+ in the cytoplasm. xylulokinase (EC 2.7.1.17), encoded by XKS1 [YGR194C]. KEGG R01639; MetaNetX MNXR105255.